# Sulfur cycle - Pyrgilauda ruficollis (rufous-necked snowfinch)
KEGG pathway pruf01320
Organism: Pyrgilauda ruficollis (rufous-necked snowfinch) (Eukaryotes > Animals > Birds > Passeriformes)
The steps and any description are KEGG's general ones. This genome's genes are matched to them by orthology.
Class: Pathway map

Sulfur is one of the six most common chemical elements CHNOPS that constitute living organisms. This map shows a biogeochemical cycle of sulfur compounds and how different microorganisms are responsible for chemical transformations under different environments including atmospheric, hydrospheric and lithospheric environments. Details of chemical reactions and responsible enzymes are shown in map00920 for Sulfur metabolism. Here chemical transformations are represented by KEGG modules, including sulfur reduction from elemental sulfur to hydrogen sulfide by sulfur-reducing bacteria and archaea, sulfide oxidation from hydrogen sulfide to elemental sulfur by sulfur-oxidizing phototrophs, sulfur oxidataion from thiosulfate to sulfate by sulfur-oxidizing chemotrophs, dissimilatory sulfate reduction by sulfate-reducing bacteria and archaea, and assimilatory sulfate reduction by both prokaryotes and eukaryotes excluding animals.

Reactions:
* Sulfate => Adenylyl sulfate. ATP + Sulfate <=> Diphosphate + Adenylyl sulfate (R00529, EC 2.7.7.4). Catalysed by 3'-phosphoadenosine 5'-phosphosulfate synthase: PAPSS2 (121356670), PAPSS1 (121360307).
* Adenylyl sulfate => 3'-Phosphoadenylyl sulfate. ATP + Adenylyl sulfate <=> ADP + 3'-Phosphoadenylyl sulfate (R00509, EC 2.7.1.25). Catalysed by 3'-phosphoadenosine 5'-phosphosulfate synthase: PAPSS2, PAPSS1.
